One subsystem of Lactobacillus ultunensis DSM 16047 (Tjmoutinho/Lactobacillus), a genome-scale metabolic model of Lactobacillus ultunensis DSM 16047: 12 reactions and 11 genes.
The model file names no subsystems; reactions are grouped by the subsystem or pathway that their identifiers have in BiGG, VMH, KEGG or MetaCyc, so a group may be only a fragment of its pathway.

reaction | equation | compartment | EC | gene rule | PMID
CDP-3,6-dideoxy-D-glucose 2-epimerase | CDPparatose <-> CDPtyvelose | cytosol | 5.1.3.10 | 525365_._3_._peg_._675 or 525365_._3_._peg_._951 | -
N-Acetyl-D-glucosamine-6-phosphate amidohydrolase | H2O + N-Acetyl-D-glucosamine 6-phosphate <-> Acetate + D-Glucosamine phosphate | cytosol | 3.5.1.25 | 525365_._3_._peg_._1964 | -
D-glucosamine-6-phosphate aminohydrolase (ketol isomerizing) | H2O + D-Glucosamine phosphate -> NH3 + D-fructose-6-phosphate | cytosol | 3.5.99.6 | 525365_._3_._peg_._1115 | -
D-Glucosamine 1-phosphate 1,6-phosphomutase | D-Glucosamine1-phosphate <-> D-Glucosamine phosphate | cytosol | 5.4.2.10 | 525365_._3_._peg_._765 | -
UDP-N-acetylmuramate:NADP+ oxidoreductase | NADP + UDP-MurNAc <-> NADPH + H+ + UDP-N-acetylglucosamine enolpyruvate | cytosol | 1.1.1.158, 1.3.1.98 | 525365_._3_._peg_._758 | -
Phosphoenolpyruvate:UDP-N-acetyl-D-glucosamine 1-carboxyvinyl-transferase | UDP-N-acetylglucosamine + Phosphoenolpyruvate <-> Phosphate + UDP-N-acetylglucosamine enolpyruvate | cytosol | 2.5.1.7 | 525365_._3_._peg_._1688 | -
Acetyl-CoA:D-glucosamine-1-phosphate N-acetyltransferase | Acetyl-CoA + D-Glucosamine1-phosphate -> CoA + H+ + N-Acetyl-D-glucosamine1-phosphate | cytosol | 2.3.1.157 | 525365_._3_._peg_._1672 and 525365_._3_._peg_._1672 | -
UTP:N-acetyl-alpha-D-glucosamine-1-phosphate uridylyltransferase | UTP + N-Acetyl-D-glucosamine1-phosphate <-> PPi + UDP-N-acetylglucosamine | cytosol | 2.7.7.23 | (525365_._3_._peg_._1672 and 525365_._3_._peg_._1672) or 525365_._3_._peg_._2101 | -
UDP-N-acetyl-D-glucosamine 2-epimerase | H2O + UDP-N-acetylglucosamine -> UDP + N-Acetyl-D-mannosamine | cytosol | 3.2.1.183, 5.1.3.14 | 525365_._3_._peg_._675 or 525365_._3_._peg_._951 | -
UDP-N-acetyl-D-glucosamine 4-epimerase | UDP-N-acetylglucosamine <-> UDP-N-acetyl-D-galactosamine | cytosol | 5.1.3.2, 5.1.3.7 | 525365_._3_._peg_._1474 | -
UDP-N-acetyl-D-glucosamine 2-epimerase | UDP-N-acetylglucosamine <-> UDP-N-acetyl-D-mannosamine | cytosol | 5.1.3.14 | 525365_._3_._peg_._675 or 525365_._3_._peg_._951 | -
ATP:D-galacturonate 1-phosphotransferase | ATP + D-Galacturonate <-> ADP + H+ + D-Galacturonate 1-phosphate | cytosol | 2.7.1.44 | 525365_._3_._peg_._625 | -

Subsystem: Amino sugar and nucleotide sugar metabolism